# Tryptophan metabolism - Streptomyces sp. SAT1
KEGG pathway strt00380
Organism: Streptomyces sp. SAT1 (Prokaryotes > Bacteria > Actinomycetota > Streptomyces)
Projected from a reference pathway through KEGG orthologs, so not all of it need apply to this organism.
Class: Metabolism > Amino acid metabolism

[Tryptophan metabolism, tryptophan => kynurenine => 2-aminomuconate (module M00038, partly present)]
1) L-Tryptophan => L-Formylkynurenine. L-Tryptophan + Oxygen <=> L-Formylkynurenine (R00678, EC 1.13.11.11). Catalysed by tryptophan 2,3-dioxygenase: A8713_16780.
2) L-Formylkynurenine => L-Kynurenine. Reaction R01959. No gene is listed for this step.
3) L-Kynurenine => 3-Hydroxy-L-kynurenine. Reaction R01960. No gene is listed for this step.
4) 3-Hydroxy-L-kynurenine => 3-Hydroxyanthranilate. 3-Hydroxy-L-kynurenine + H2O <=> 3-Hydroxyanthranilate + L-Alanine (R02668, EC 3.7.1.3). Catalysed by kynureninase: A8713_16785.
5) 3-Hydroxyanthranilate => 2-Amino-3-carboxymuconate semialdehyde. 3-Hydroxyanthranilate + Oxygen <=> 2-Amino-3-carboxymuconate semialdehyde (R02665, EC 1.13.11.6). Catalysed by 3-hydroxyanthranilate 3,4-dioxygenase: A8713_24475.
6) 2-Amino-3-carboxymuconate semialdehyde => 2-Aminomuconate semialdehyde. 2-Amino-3-carboxymuconate semialdehyde <=> 2-Aminomuconate semialdehyde + CO2 (R04323, EC 4.1.1.45). Catalysed by aminocarboxymuconate-semialdehyde decarboxylase: A8713_24480.
7) 2-Aminomuconate semialdehyde => 2-Aminomuconate. 2-Aminomuconate semialdehyde + NAD+ + H2O <=> 2-Aminomuconate + H+ + NADH (R03889, EC 1.2.1.32). Catalysed by aminomuconate-semialdehyde/2-hydroxymuconate-6-semialdehyde dehydrogenase: A8713_24460.

[Further reactions]
3-Hydroxyanthranilate => Cinnavalininate. 2 3-Hydroxyanthranilate + 4 Oxygen <=> Cinnavalininate + 2 Superoxide + 2 Hydrogen peroxide + 2 H+ (R02670, EC 1.11.1.21, 1.11.1.6). Catalysed by catalase: A8713_02150, A8713_21010, A8713_25890, A8713_29760, A8713_31140; catalase-peroxidase: A8713_01875.
Indole-3-acetaldehyde => Indole-3-acetate. Indole-3-acetaldehyde + NAD+ + H2O <=> Indole-3-acetate + NADH + H+ (R02678, EC 1.2.1.3). Catalysed by aldehyde dehydrogenase (NAD+): A8713_06150, A8713_17315, A8713_19715.
(Indol-3-yl)acetamide => Indole-3-acetate. (Indol-3-yl)acetamide + H2O <=> Indole-3-acetate + Ammonia (R03096, EC 3.5.1.4). Catalysed by amidase: A8713_09040, A8713_28405.
L-Formylkynurenine => Formylanthranilate. L-Formylkynurenine + H2O <=> Formylanthranilate + L-Alanine (R03936, EC 3.7.1.3). Catalysed by kynureninase: A8713_16785.
L-Kynurenine => Anthranilate. L-Kynurenine + H2O <=> Anthranilate + L-Alanine (R00987, EC 3.7.1.3). Catalysed by kynureninase: A8713_16785.
3-Hydroxykynurenamine => 4,8-Dihydroxyquinoline. 3-Hydroxykynurenamine + Oxygen <=> 4,8-Dihydroxyquinoline + Ammonia + Hydrogen peroxide (R04907, EC 1.4.3.4). Catalysed by monoamine oxidase: A8713_29975.
2-Oxoadipate => Glutaryl-CoA. 2-Oxoadipate + CoA + NAD+ <=> Glutaryl-CoA + CO2 + NADH + H+ (R01933, EC 1.2.1.-). Catalysed by dihydrolipoyl dehydrogenase: A8713_08335, A8713_30475.
Glutaryl-CoA => Crotonoyl-CoA. Glutaryl-CoA + Electron-transferring flavoprotein <=> Crotonoyl-CoA + Reduced electron-transferring flavoprotein + CO2 (R02488, EC 1.3.8.6). Catalysed by glutaryl-CoA dehydrogenase: A8713_06330.
Crotonoyl-CoA => (S)-3-Hydroxybutanoyl-CoA. (S)-3-Hydroxybutanoyl-CoA <=> Crotonoyl-CoA + H2O (R03026, EC 4.2.1.17). Catalysed by enoyl-CoA hydratase: A8713_22080, A8713_24695; 3-hydroxyacyl-CoA dehydrogenase / enoyl-CoA hydratase / 3-hydroxybutyryl-CoA epimerase: A8713_27215.
(S)-3-Hydroxybutanoyl-CoA => Acetoacetyl-CoA. (S)-3-Hydroxybutanoyl-CoA + NAD+ <=> Acetoacetyl-CoA + NADH + H+ (R01975, EC 1.1.1.35). Catalysed by 3-hydroxyacyl-CoA dehydrogenase / enoyl-CoA hydratase / 3-hydroxybutyryl-CoA epimerase: A8713_27215.
Acetoacetyl-CoA => Acetyl-CoA. 2 Acetyl-CoA <=> CoA + Acetoacetyl-CoA (R00238, EC 2.3.1.9). Catalysed by acetyl-CoA C-acetyltransferase: A8713_12500, A8713_18100, A8713_21775, A8713_27210.
2-Aminomuconate => gamma-Oxalocrotonate. 2-Aminomuconate + H2O <=> gamma-Oxalocrotonate + Ammonia (R03887, EC 3.5.99.5). Catalysed by 2-aminomuconate deaminase: A8713_24470.
5-Hydroxykynurenamine => 4,6-Dihydroxyquinoline. 5-Hydroxykynurenamine + H2O + Oxygen <=> 4,6-Dihydroxyquinoline + Ammonia + Hydrogen peroxide + H2O (R04908, EC 1.4.3.4). Catalysed by monoamine oxidase: A8713_29975.
Serotonin => 5-Hydroxyindoleacetaldehyde. Serotonin + H2O + Oxygen <=> 5-Hydroxyindoleacetaldehyde + Ammonia + Hydrogen peroxide (R02908, EC 1.4.3.4). Catalysed by monoamine oxidase: A8713_29975.
5-Hydroxyindoleacetaldehyde => 5-Hydroxyindoleacetate. 5-Hydroxyindoleacetaldehyde + NAD+ + H2O <=> 5-Hydroxyindoleacetate + H+ + NADH (R04903, EC 1.2.1.3). Catalysed by aldehyde dehydrogenase (NAD+): A8713_06150, A8713_17315, A8713_19715.
Tryptamine => Indole-3-acetaldehyde. Tryptamine + H2O + Oxygen <=> Indole-3-acetaldehyde + Ammonia + Hydrogen peroxide (R02173, EC 1.4.3.4). Catalysed by monoamine oxidase: A8713_29975.

[Compounds on the reference map, across all species]
Acetyl-CoA; L-Tryptophan; Anthranilate; 2-Oxoadipate; L-Kynurenine; Indolepyruvate; Acetoacetyl-CoA; Tryptamine; Indole; Glutaryl-CoA; 3-Hydroxyanthranilate; Indole-3-acetaldehyde; 5-Hydroxy-L-tryptophan; Serotonin; Crotonoyl-CoA; Indole-3-acetate; Indole-3-ethanol; N-Acetylserotonin; 7,8-Dihydroxykynurenate; (S)-3-Hydroxybutanoyl-CoA; 7,8-Dihydro-7,8-dihydroxykynurenate; 4-(2-Aminophenyl)-2,4-dioxobutanoate; Melatonin; 4-Hydroxy-2-quinolinecarboxylic acid; 2-Aminophenol; 2-Aminophenoxazin-3-one; N-Acetylisatin; 2-Aminomuconate; N-Acetylindoxyl; Xanthurenic acid; (Indol-3-yl)acetamide; L-Formylkynurenine; 2,3-Dihydroxyindole; Indole-3-acetaldehyde oxime; 3-Indoleacetonitrile; 3-Hydroxy-L-kynurenine; (Indol-3-yl)glycolaldehyde; gamma-Oxalocrotonate; 2-Formylaminobenzaldehyde; Quinolinate; 2-Aminomuconate semialdehyde; 2-Amino-3-carboxymuconate semialdehyde; 5-Hydroxyindoleacetaldehyde; 5-Hydroxyindoleacetate; 3-Hydroxykynurenamine; 4,8-Dihydroxyquinoline; 5-Hydroxykynurenamine; 4,6-Dihydroxyquinoline; Cinnavalininate; 5-(3'-Carboxy-3'-oxopropenyl)-4,6-dihydroxypicolinate; Formyl-N-acetyl-5-methoxykynurenamine; 6-Hydroxymelatonin; 3-Methylindolepyruvate; 4-(2-Amino-3-hydroxyphenyl)-2,4-dioxobutanoate; 5-Hydroxyindolepyruvate; Formyl-5-hydroxykynurenamine; 5-Hydroxy-N-formylkynurenine; 5-Hydroxykynurenine; 4-(2-Amino-5-hydroxyphenyl)-2,4-dioxobutanoate; Formylanthranilate; 5-(2'-Formylethyl)-4,6-dihydroxypicolinate; 5-(2'-Carboxyethyl)-4,6-dihydroxypicolinate; 5-(3'-Carboxy-3'-oxopropyl)-4,6-dihydroxypicolinate; Indoxyl; 5-Methoxytryptamine; 5-Methoxyindoleacetate; 6-Hydroxykynurenate; 8-Methoxykynurenate; 3-Methoxyanthranilate; 5-Hydroxyindoleacetylglycine; 3-Methyldioxyindole; 2-Formaminobenzoylacetate; Glucobrassicin; N-Methylserotonin; N-Methyltryptamine; Skatole; Picolinic acid; Indolylmethylthiohydroximate; Indolylmethyl-desulfoglucosinolate; S-(Indolylmethylthiohydroximoyl)-L-cysteine; N-Hydroxyl-tryptamine; (R)-(Indol-3-yl)lactate; 2-Oxoindole-3-acetate; Didemethylasterriquinone D

[Related pathways]
Glycolysis / Gluconeogenesis; Benzoate degradation; Phenylalanine, tyrosine and tryptophan biosynthesis; Aminobenzoate degradation; Nicotinate and nicotinamide metabolism
